MetaCyc:L-lysine biosynthesis VI in an organism or community that the file does not name
Subsystem of Model Exported from COBRA Toolbox (emilpaulitz/PCM), a genome-scale metabolic model of an organism or community that the file does not name. It holds 14 reactions and 9 genes.

reaction | equation | compartment | EC | gene rule | PMID
ATP:L-aspartate 4-phosphotransferase | Adenosine 5-triphosphate + Aspartate → Adenosine 5-diphosphate + Aspartyl-4-phosphate | chloroplast | 2.7.2.4 | ATAre_1_1G37640 | -
L-Aspartate-4-semialdehyde:NADP+ oxidoreductase (phosphorylating) (reversible) | NADPH + H+, proton + Aspartyl-4-phosphate → NADP+ + Orthophosphate + Aspartate 4-semialdehyde | chloroplast | 1.2.1.11 | - | -
Tetrahydrodipicolinate synthase | Pyruvate + Aspartate 4-semialdehyde → H2O, water + H+, proton + (2S,4S)-4-Hydroxy-2,3,4,5-tetrahydrodipicolinate | chloroplast | 4.3.3.7 | ATAre_1_2G43580 | -
DAP aminotransferase | H2O, water + Glutamate + H+, proton + 2,3,4,5-Tetrahydrodipicolinate → alpha-Ketoglutarate, 2-Oxoglutarate + Diaminopimelate | chloroplast | 2.6.1.83 | ATAre_1_4G40320 | -
LL-2,6-diaminoheptanedioate:2-oxoglutarate aminotransferase | alpha-Ketoglutarate, 2-Oxoglutarate + Diaminopimelate → H2O, water + Glutamate + H+, proton + 2,3,4,5-Tetrahydrodipicolinate | chloroplast | 2.6.1.83 | ATAre_1_4G40320 | -
LL-2,6-diaminoheptanedioate:2-oxoglutarate aminotransferase (reversible) | H2O, water + Glutamate + H+, proton + 2,3,4,5-Tetrahydrodipicolinate → alpha-Ketoglutarate, 2-Oxoglutarate + Diaminopimelate | chloroplast | 2.6.1.83 | ATAre_1_4G40320 | -
LL-2,6-Diaminoheptanedioate 2-epimerase | Diaminopimelate → meso-Diaminopimelate | chloroplast | 5.1.1.7 | ATAre_1_3G48670 | -
DAP decarboxylase | H+, proton + meso-Diaminopimelate → CO2, carbon dioxide + Lysine | chloroplast | 4.1.1.20 | ATAre_1_3G23350 | -
DAP decarboxylase | H+, proton + meso-Diaminopimelate → CO2, carbon dioxide + Lysine | chloroplast | 4.1.1.20 | ATAre_1_5G20020 | -
LL-2,6-Diaminoheptanedioate 2-epimerase (reversible) | meso-Diaminopimelate → Diaminopimelate | chloroplast | 5.1.1.7 | ATAre_1_3G48670 | -
L-Aspartate-4-semialdehyde:NADP+ oxidoreductase (phosphorylating) | NADP+ + Orthophosphate + Aspartate 4-semialdehyde → NADPH + H+, proton + Aspartyl-4-phosphate | chloroplast | 1.2.1.11 | - | -
ATP:L-aspartate 4-phosphotransferase | Adenosine 5-triphosphate + Aspartate → Adenosine 5-diphosphate + Aspartyl-4-phosphate | chloroplast | 2.7.2.4 | ATAre_1_3G11060 | -
ATP:L-aspartate 4-phosphotransferase | Adenosine 5-triphosphate + Aspartate → Adenosine 5-diphosphate + Aspartyl-4-phosphate | chloroplast | 2.7.2.4 | ATAre_1_4G26820 | -
ATP:L-aspartate 4-phosphotransferase | Adenosine 5-triphosphate + Aspartate → Adenosine 5-diphosphate + Aspartyl-4-phosphate | chloroplast | 2.7.2.4 | ATAre_1_5G21040 | -

Genes: ATAre_1_4G40320, ATAre_1_3G23350, ATAre_1_5G20020, ATAre_1_2G43580, ATAre_1_1G37640, ATAre_1_3G11060, ATAre_1_4G26820, ATAre_1_5G21040, ATAre_1_3G48670